1232452.0 (lanl/friendlyNets): Glycerophospholipid metabolism
Organism: Clostridiales bacterium VE202-14
3 reactions and 1 gene.
The model file names no subsystems; reactions are grouped by the subsystem or pathway that their identifiers have in BiGG, VMH, KEGG or MetaCyc, so a group may be only a fragment of its pathway.

1. sn-Glycerol-3-phosphate:NADP+ 2-oxidoreductase, EC 1.1.1.94
   NADP + Glycerol-3-phosphate ⇌ NADPH + H+ + Glycerone-phosphate  (cytosol)
   Genes: MCX7950798.1

2. sn-Glycerol-3-phosphate:NAD+ 2-oxidoreductase, EC 1.1.1.8, 1.1.1.94
   NAD + Glycerol-3-phosphate ⇌ NADH + H+ + Glycerone-phosphate  (cytosol)
   Genes: MCX7950798.1

3. CTP:sn-glycerol-3-phosphate cytidylyltransferase, EC 2.7.7.39
   CTP + Glycerol-3-phosphate → PPi + CDPglycerol  (cytosol)